Porphyrin and chlorophyll metabolism in an organism or community that the file does not name
Subsystem of bin50_IDBA_re-assembly_contigs.fa_assembly.RAST.mdl (vicru93/Community-scale-metabolic-modelling-in-AD), a genome-scale metabolic model of an organism or community that the file does not name. It holds 18 reactions and 15 genes.
The model file names no subsystems; reactions are grouped by the subsystem or pathway that their identifiers have in BiGG, VMH, KEGG or MetaCyc, so a group may be only a fragment of its pathway.

reaction | equation | compartment | EC | gene rule | PMID
Uroporphyrinogen I carboxy-lyase | 4 H+ + UroporphyrinogenI -> 4 CO2 + CoproporphyrinogenI | cytosol | 4.1.1.37 | bin50_IDBA_re-assembly_contigs.fa_assembly.RAST.CDS.757 and bin50_IDBA_re-assembly_contigs.fa_assembly.RAST.CDS.757_mRNA | -
5-aminolevulinate hydro-lyase (adding 5-aminolevulinate and cyclizing; porphobilinogen-forming) | 2 5-Aminolevulinate -> 2 H2O + H+ + Porphobilinogen | cytosol | 4.2.1.24 | bin50_IDBA_re-assembly_contigs.fa_assembly.RAST.CDS.1102_mRNA and bin50_IDBA_re-assembly_contigs.fa_assembly.RAST.CDS.1226 and bin50_IDBA_re-assembly_contigs.fa_assembly.RAST.CDS.1102 and bin50_IDBA_re-assembly_contigs.fa_assembly.RAST.CDS.1226_mRNA | -
porphobilinogen:(4-[2-carboxyethyl]-3-[carboxymethyl]pyrrol-2-yl)methyltransferase (hydrolysing) | H2O + 4 Porphobilinogen -> 4 NH3 + Hydroxymethylbilane | cytosol | 2.5.1.61, 4.3.1.8 | - | -
Hydroxymethylbilane hydro-lyase(cyclizing) | Hydroxymethylbilane <-> H2O + UroporphyrinogenIII | cytosol | 4.2.1.75 | bin50_IDBA_re-assembly_contigs.fa_assembly.RAST.CDS.1225 or bin50_IDBA_re-assembly_contigs.fa_assembly.RAST.CDS.1070 | -
Uroporphyrinogen-III carboxy-lyase | 4 H+ + UroporphyrinogenIII -> 4 CO2 + CoproporphyrinogenIII | cytosol | 4.1.1.37 | bin50_IDBA_re-assembly_contigs.fa_assembly.RAST.CDS.757 and bin50_IDBA_re-assembly_contigs.fa_assembly.RAST.CDS.757_mRNA | -
coproporphyrinogen-III:S-adenosyl-L-methionine oxidoreductase(decarboxylating) | 2 S-Adenosyl-L-methionine + CoproporphyrinogenIII -> 2 CO2 + 2 L-Methionine + ProtoporphyrinogenIX + 2 5'-Deoxyadenosine | cytosol | 1.3.98.3, 1.3.99.22 | - | -
Protoporphyrinogen-IX:oxygen oxidoreductase | 3 O2 + 2 ProtoporphyrinogenIX -> 6 H2O + 2 Protoporphyrin | cytosol | 1.3.3.4 | bin50_IDBA_re-assembly_contigs.fa_assembly.RAST.CDS.756 and bin50_IDBA_re-assembly_contigs.fa_assembly.RAST.CDS.756_mRNA | -
protoporphyrinogen oxidase | 3 O2 + ProtoporphyrinogenIX <-> 3 H2O2 + Protoporphyrin | cytosol | 1.3.3.4 | bin50_IDBA_re-assembly_contigs.fa_assembly.RAST.CDS.756 and bin50_IDBA_re-assembly_contigs.fa_assembly.RAST.CDS.756_mRNA | -
protoheme ferro-lyase (protoporphyrin-forming) | Protoporphyrin + Fe2+ -> Heme + 2 H+ | cytosol | 4.99.1.1 | - | -
S-Adenosyl-L-methionine:uroporphyrin-III C-methyltransferase | NAD + Precorrin 2 <-> NADH + 2 H+ + Sirohydrochlorin | cytosol | 1.3.1.76 | bin50_IDBA_re-assembly_contigs.fa_assembly.RAST.CDS.1071 | -
S-Adenosyl-L-methionine:uroporphyrin-III C-methyltransferase | 2 H+ + Siroheme <-> Sirohydrochlorin + Fe2+ | cytosol | 4.99.1.4 | (bin50_IDBA_re-assembly_contigs.fa_assembly.RAST.CDS.1069_mRNA and bin50_IDBA_re-assembly_contigs.fa_assembly.RAST.CDS.1069) or bin50_IDBA_re-assembly_contigs.fa_assembly.RAST.CDS.1071 | -
(S)-4-Amino-5-oxopentanoate 4,5-aminomutase | 5-Aminolevulinate <-> L-Glutamate1-semialdehyde | cytosol | 5.4.3.8 | bin50_IDBA_re-assembly_contigs.fa_assembly.RAST.CDS.1103_mRNA and bin50_IDBA_re-assembly_contigs.fa_assembly.RAST.CDS.1103 | -
ATP:cobinamide Cobeta-adenosyltransferase | ATP + H+ + Cobinamide -> Triphosphate + Adenosyl cobinamide | cytosol | 2.5.1.17 | - | -
Adenosyl cobinamide kinase | Adenosyl cobinamide + ATP -> Adenosyl cobinamide phosphate + ADP + H+ | cytosol | 2.7.1.156 | - | -
Adenosyl cobinamide phosphate guanyltransferase | GTP + Adenosyl cobinamide phosphate -> Adenosylcobinamide-GDP + PPi + H+ | cytosol | 2.7.7.62 | - | -
Adenosylcobalamin 5'-phosphate synthase | alpha-Ribazole + Adenosylcobinamide-GDP -> H+ + GMP + Calomide | cytosol | 2.7.8.26 | - | -
Nicotinate-nucleotide:dimethylbenzimidazole phospho-D-ribosyltransferase | Nicotinate ribonucleotide + Dimethylbenzimidazole -> H+ + Niacin + alpha-Ribazole 5'-phosphate | cytosol | 2.4.2.21 | - | -
alpha-ribazole 5-phosphate phosphatase | alpha-Ribazole 5'-phosphate + H2O -> alpha-Ribazole + Phosphate | cytosol | 3.1.3.73 | - | -

Genes: bin50_IDBA_re-assembly_contigs.fa_assembly.RAST.CDS.757, bin50_IDBA_re-assembly_contigs.fa_assembly.RAST.CDS.757_mRNA, bin50_IDBA_re-assembly_contigs.fa_assembly.RAST.CDS.1225, bin50_IDBA_re-assembly_contigs.fa_assembly.RAST.CDS.1070, bin50_IDBA_re-assembly_contigs.fa_assembly.RAST.CDS.1102_mRNA, bin50_IDBA_re-assembly_contigs.fa_assembly.RAST.CDS.1226, bin50_IDBA_re-assembly_contigs.fa_assembly.RAST.CDS.1102, bin50_IDBA_re-assembly_contigs.fa_assembly.RAST.CDS.1226_mRNA, bin50_IDBA_re-assembly_contigs.fa_assembly.RAST.CDS.1071, bin50_IDBA_re-assembly_contigs.fa_assembly.RAST.CDS.1103_mRNA, bin50_IDBA_re-assembly_contigs.fa_assembly.RAST.CDS.1103, bin50_IDBA_re-assembly_contigs.fa_assembly.RAST.CDS.756, bin50_IDBA_re-assembly_contigs.fa_assembly.RAST.CDS.756_mRNA, bin50_IDBA_re-assembly_contigs.fa_assembly.RAST.CDS.1069_mRNA, bin50_IDBA_re-assembly_contigs.fa_assembly.RAST.CDS.1069